One subsystem of EMBL GEMs Clostridium senegalense JC122 type strain JC122, a genome-scale metabolic model of Clostridium senegalense JC122 type strain JC122: 19 reactions and 20 genes.
The model file names no subsystems; reactions are grouped by the subsystem or pathway that their identifiers have in BiGG, VMH, KEGG or MetaCyc, so a group may be only a fragment of its pathway.

- L-Aspartate + GTP + IMP => N6-(1,2-Dicarboxyethyl)-AMP + GDP + 2 H+ + Phosphate in the cytosol. Adenylosuccinate synthase (EC 6.3.4.4), encoded by WP_010298248.1.
- N6-(1,2-Dicarboxyethyl)-AMP <=> AMP + Fumarate in the cytosol. Adenylsuccinate lyase (EC 4.3.2.2), encoded by WP_010296091.1.
- (S)-2-[5-Amino-1-(5-phospho-D-ribosyl)imidazole-4-carboxamido]succinate <=> 5-Amino-1-(5-Phospho-D-ribosyl)imidazole-4-carboxamide + Fumarate in the cytosol. Adenylosuccinate lyase (EC 4.3.2.2), encoded by WP_010296091.1.
- 10-Formyltetrahydrofolate + 5-Amino-1-(5-Phospho-D-ribosyl)imidazole-4-carboxamide <=> 5-Formamido-1-(5-phospho-D-ribosyl)imidazole-4-carboxamide + 5,6,7,8-Tetrahydrofolate in the cytosol. Phosphoribosylaminoimidazolecarboxamide formyltransferase (EC 2.1.2.3), encoded by WP_010294454.1.
- H2O + IMP <=> 5-Formamido-1-(5-phospho-D-ribosyl)imidazole-4-carboxamide in the cytosol. IMP cyclohydrolase (EC 3.5.4.10), encoded by WP_010294454.1.
- 10-Formyltetrahydrofolate + N1-(5-Phospho-D-ribosyl)glycinamide <=> N2-Formyl-N1-(5-phospho-D-ribosyl)glycinamide + H+ + 5,6,7,8-Tetrahydrofolate in the cytosol. Phosphoribosylglycinamide formyltransferase (EC 2.1.2.2), encoded by WP_010294455.1.
- ATP + N2-Formyl-N1-(5-phospho-D-ribosyl)glycinamide + L-Glutamine + H2O => ADP + 2-(Formamido)-N1-(5-phospho-D-ribosyl)acetamidine + L-Glutamate + H+ + Phosphate in the cytosol. Phosphoribosylformylglycinamidine synthase (EC 6.3.5.3), encoded by WP_010294466.1.
- ATP + 2-(Formamido)-N1-(5-phospho-D-ribosyl)acetamidine => ADP + 5-amino-1-(5-phospho-D-ribosyl)imidazole + 2 H+ + Phosphate in the cytosol. Phosphoribosylaminoimidazole synthase (EC 6.3.3.1), encoded by WP_010294456.1.
- L-Aspartate + Carbamoyl phosphate => N-Carbamoyl-L-aspartate + H+ + Phosphate in the cytosol. Aspartate carbamoyltransferase (EC 2.1.3.2), encoded by WP_010293976.1 and WP_010293980.1.
- (S)-Dihydroorotate + H2O <=> N-Carbamoyl-L-aspartate + H+ in the cytosol. Dihydroorotase (EC 3.5.2.3), encoded by WP_010293975.1 or WP_010296363.1.
- (S)-Dihydroorotate + Menaquinone 8 => Menaquinol 8 + Orotate in the cytosol. Dihydroorotic acid (menaquinone-8), encoded by WP_010293972.1 and WP_010293973.1.
- Orotidine 5'-phosphate + Diphosphate <=> Orotate + 5-Phospho-alpha-D-ribose 1-diphosphate in the cytosol. Orotate phosphoribosyltransferase (EC 2.4.2.10), encoded by WP_010293969.1.
- L-Glutamine + H2O + 5-Phospho-alpha-D-ribose 1-diphosphate => L-Glutamate + Diphosphate + 5-Phospho-beta-D-ribosylamine in the cytosol. Glutamine phosphoribosyldiphosphate amidotransferase (EC 2.4.2.14), encoded by WP_010294457.1.
- ATP + Glycine + 5-Phospho-beta-D-ribosylamine <=> ADP + N1-(5-Phospho-D-ribosyl)glycinamide + H+ + Phosphate in the cytosol. Phosphoribosylglycinamide synthase (EC 6.3.4.13), encoded by WP_010294453.1.
- H2O + IMP + NAD+ => H+ + NADH + Xanthosine 5'-phosphate in the cytosol. IMP dehydrogenase (EC 1.1.1.205), encoded by WP_010293565.1.
- ATP + L-Glutamine + H2O + Xanthosine 5'-phosphate => AMP + L-Glutamate + GMP + 2 H+ + Diphosphate in the cytosol. GMP synthase (EC 6.3.5.2), encoded by WP_010293564.1.
- DATP + GMP <=> DADP + GDP in the cytosol. Guanylate kinase  GMPdATP (EC 2.7.4.8), encoded by WP_042316032.1.
- H+ + Orotidine 5'-phosphate => CO2 + UMP in the cytosol. Orotidine-5'-phosphate decarboxylase (EC 4.1.1.23), encoded by WP_010293974.1.
- 5-amino-1-(5-phospho-D-ribosyl)imidazole-4-carboxylate + L-Aspartate + ATP => (S)-2-[5-Amino-1-(5-phospho-D-ribosyl)imidazole-4-carboxamido]succinate + ADP + H+ + Phosphate in the cytosol. Phosphoribosylaminoimidazolesuccinocarboxamide synthase (EC 6.3.2.6), encoded by WP_010294461.1.

Subsystem: Purine and Pyrimidine Biosynthesis